Path2Models BMID000000141738: Chlorocyclohexane and chlorobenzene degradation
Organism: Xanthomonas axonopodis pv. citri (strain 306)
15 reactions and 6 genes.
The model assigns no subsystems; reactions are grouped by the KEGG pathway of their KEGG reaction, so a group may be only a fragment of its pathway. Arrows are two-way because the pipeline did not curate directions.

1. 4-carboxymethylenebut-2-en-4-olide lactonohydrolase (MNXR60298_i), EC 3.1.1.45
   H2O + trans-dienelactone <=> H(+) + maleylacetate  (intracellular)
   Genes: XAC2736 or MetaCyc_GH55_2736_MONOMER
   KEGG R06838

2. 4-Carboxymethylenebut-2-en-4-olide lactonohydrolase (MNXR10798_i), EC 3.1.1.45
   H2O + 4-carboxylatomethylenebut-2-en-4-olide <=> H(+) + maleylacetate  (intracellular)
   Genes: XAC2736 or MetaCyc_GH55_2736_MONOMER
   KEGG R03893

3. 4-carboxymethylenebut-2-en-4-olide lactonohydrolase (MNXR60296_i), EC 3.1.1.45
   H2O + 2,5-dichloro-trans-dienelactone <=> H(+) + 2,5-dichloro-4-oxohex-2-enedioate(2-)  (intracellular)
   Genes: XAC2736
   KEGG R06835

4. benzene,NADH:oxygene 1,2-oxidoreductase (MNXR7517_i), EC 1.14.12.3
   H(+) + NADH(2-) + benzene + dioxygen <=> cis-1,2-dihydrobenzene-1,2-diol + NAD(+)  (intracellular)
   Genes: XAC2940
   KEGG R03543

5. beta-hexachlorocyclohexane halidohydrolase (MNXR12293_i), EC 3.8.1.5
   H2O + beta-hexachlorocyclohexane <=> H(+) + Cl(-) + beta-2,3,4,5,6-Pentachlorocyclohexanol  (intracellular)
   Genes: XAC0235
   KEGG R07669

6. beta-2,3,4,5,6-Pentachlorocyclohexanol halidohydrolase (MNXR12865_i), EC 3.8.1.5
   H2O + beta-2,3,4,5,6-Pentachlorocyclohexanol <=> H(+) + Cl(-) + beta-2,3,5,6-Tetrachloro-1,4-cyclohexanediol  (intracellular)
   Genes: XAC0235
   KEGG R07670

7. 1,3,4,6-tetrachloro-1,4-cyclohexadiene chlorohydrolase (MNXR12857_i), EC 3.8.1.5
   H2O + (3R,6R)-1,3,4,6-tetrachlorocyclohexa-1,4-diene <=> H(+) + 2,4,5-trichlorocyclohexa-2,5-dien-1-ol + Cl(-)  (intracellular)
   Genes: XAC0235 or MetaCyc_GH55_235_MONOMER
   KEGG R05369

8. R05370 (MNXR16047_i), EC 3.8.1.5
   H2O + 2,4,5-trichlorocyclohexa-2,5-dien-1-ol <=> H(+) + Cl(-) + 2,5-dichloro-2,5-cyclohexadiene-1,4-diol  (intracellular)
   Genes: XAC0235 or MetaCyc_GH55_235_MONOMER
   KEGG R05370

9. R05484 (MNXR59860_i)
   2 H(+) + Cl(-) + 2,5-dichlorophenol <=> 2,4,5-trichlorocyclohexa-2,5-dien-1-ol  (intracellular)
   KEGG R05484

10. Chloroacetic acid halidohydrolase (MNXR9912_i), EC 3.8.1.10, 3.8.1.2, 3.8.1.3, 3.8.1.9
   H(+) + glycolate + Cl(-) <=> chloroacetate + H2O  (intracellular)
   KEGG R05287

11. R05483 (MNXR16138_i)
   H(+) + 1,2,4-trichlorobenzene + Cl(-) <=> (3R,6R)-1,3,4,6-tetrachlorocyclohexa-1,4-diene  (intracellular)
   KEGG R05483

12. R05511 (MNXR16163_i), EC 3.1.1.45
   H2O + cis-2-chloro-4-carboxylatomethylenebut-2-en-1,4-olide <=> H(+) + 2-chloromaleylacetate  (intracellular)
   Genes: XAC2736
   KEGG R05511

13. Protoanemonin lactonohydrolase (MNXR41907_i), EC 3.1.1.45
   H2O + protoanemonin <=> H(+) + cis-Acetylacrylate  (intracellular)
   Genes: XAC2736
   KEGG R05510

14. 2,3,5-trichlorodienelactone lactonohydrolase (MNXR61046_i), EC 3.1.1.45
   H2O + 2,3,5-Trichlorodienelactone <=> H(+) + 2,3,5-trichloromaleylacetic acid  (intracellular)
   Genes: XAC2736
   KEGG R09136

15. 2-Chloro-2,5-dihydro-5-oxofuran-2-acetate lyase (decyclizing) (MNXR6760_i), EC 5.5.1.7
   H(+) + 3-chloro-cis,cis-muconate(2-) <=> (2-chloro-5-oxo-2,5-dihydro-2-furyl)acetate  (intracellular)
   Genes: MetaCyc_GH55_3862_MONOMER
   KEGG R04259